One subsystem of modelPP_Inulinase (edkerk/pcSecYeastSpecies), a genome-scale metabolic model of Komagataella phaffii GS115: 6212 reactions and 186 genes (part 12 of 29).
The model file names no subsystems; reactions are grouped by the subsystem or pathway that their identifiers have in BiGG, VMH, KEGG or MetaCyc, so a group may be only a fragment of its pathway.

2561. FECOSTESTH_PP_no_2_fwd_complex_formation
   PAS_chr2-1_0409_folding [endoplasmic reticulum membrane] -> FECOSTESTH_PP_no_2_fwd_complex [cytoplasm]

2562. LANOSTESTH_PP_no_2_fwd_complex_formation
   PAS_chr2-1_0409_folding [endoplasmic reticulum membrane] -> LANOSTESTH_PP_no_2_fwd_complex [cytoplasm]

2563. PAS_chr2-1_0419_Post_translation_PSTA_sec_BIP_NEFS_complex
   9 H2O [cytoplasm] + 9 ATP [cytoplasm] + PAS_chr2-1_0419_translocate_3 [cytoplasm] -> 9 H+ [cytoplasm] + 9 Phosphate [cytoplasm] + 9 ADP [cytoplasm] + PAS_chr2-1_0419 [endoplasmic reticulum]

2564. PAS_chr2-1_0419_Signal peptidase
   H2O [cytoplasm] + PAS_chr2-1_0419_translocate_3 [cytoplasm] -> PAS_chr2-1_0419 [endoplasmic reticulum] + PAS_chr2-1_0419_sp [endoplasmic reticulum]

2565. PAS_chr2-1_0419_export sp to cytosol
   PAS_chr2-1_0419_sp [endoplasmic reticulum] -> PAS_chr2-1_0419_sp [cytoplasm]

2566. PAS_chr2-1_0419_OG_M1_M9_Survaliancecplx formation of misfoled protein_Yos9p_Hrd1p_Hrd3p
   8 Ubiquitin_for_Transfer [cytoplasm] + PAS_chr2-1_0419_OG_M1_M9_misf_G5 [endoplasmic reticulum] -> 8 Ubiquitin [cytoplasm] + PAS_chr2-1_0419_OG_M1_M9_misf_G6 [cytoplasm]

2567. PAS chr2-1 0419 OG M1 M9 ERAD sec Dsk2p Rad23p Png1p Uba1p complex
   PAS_chr2-1_0419_OG_M1_M9_misf_G6 [cytoplasm] -> 4 N-Acetyl-D-glucosamine 1-phosphate [cytoplasm] + 15 D-Mannose [endoplasmic reticulum] + PAS_chr2-1_0419_misfolding [cytoplasm]

2568. PAS_chr2-1_0419_OG_M1_M8_COPII_common_ERGLA_Sec12p_Sar1p_Sec23p_Sec24p_Erv29p COPII formation
   PAS_chr2-1_0419_OG_M1_M8_COP_coated [endoplasmic reticulum] -> PAS_chr2-1_0419_OG_M1_M8_COP_coated [cytoplasm]

2569. PAS_chr2-1_0419_OG_M1_M8_COPII_common_ERGLA_Ypt1p_Uso1p_bug1p_Bet3p_Bet5p_Trs20p_Trs23p_Trs31p_Trs33p COPII fusion
   H2O [cytoplasm] + GTP [cytoplasm] + PAS_chr2-1_0419_OG_M1_M8_COP_coated [cytoplasm] -> H+ [cytoplasm] + Phosphate [cytoplasm] + GDP [cytoplasm] + PAS_chr2-1_0419_OG_M1_M8 [Golgi]

2570. PAS chr2-1 0419 OG M1 M8 GNG G4 GOG G1 mature transportFromGolgiToOthercompartment
   PAS_chr2-1_0419_OG_M1_M8_GNG_G4_GOG_G1_mature [Golgi] -> PAS_chr2-1_0419_folding [mitochondrion]

2571. NADtm_no_1_fwd_complex_formation
   PAS_chr2-1_0419_folding [mitochondrion] -> NADtm_no_1_fwd_complex [cytoplasm]

2572. NADtm_no_1_rvs_complex_formation
   PAS_chr2-1_0419_folding [mitochondrion] -> NADtm_no_1_rvs_complex [cytoplasm]

2573. PAS_chr2-1_0423_Post_translation_PSTA_sec_BIP_NEFS_complex
   11 H2O [cytoplasm] + 11 ATP [cytoplasm] + PAS_chr2-1_0423_translocate_3 [cytoplasm] -> 11 H+ [cytoplasm] + 11 Phosphate [cytoplasm] + 11 ADP [cytoplasm] + PAS_chr2-1_0423 [endoplasmic reticulum]

2574. PAS_chr2-1_0423_Signal peptidase
   H2O [cytoplasm] + PAS_chr2-1_0423_translocate_3 [cytoplasm] -> PAS_chr2-1_0423 [endoplasmic reticulum] + PAS_chr2-1_0423_sp [endoplasmic reticulum]

2575. PAS_chr2-1_0423_export sp to cytosol
   PAS_chr2-1_0423_sp [endoplasmic reticulum] -> PAS_chr2-1_0423_sp [cytoplasm]

2576. PAS_chr2-1_0423_ERADM_sec_Sbh1p_Sss1p_Ssh1p_Cdc48p_Ubx2p_Ufd1p_Npl4p_complex
   8 Ubiquitin_for_Transfer [cytoplasm] + PAS_chr2-1_0423_misf_G5 [endoplasmic reticulum] -> 8 Ubiquitin [cytoplasm] + PAS_chr2-1_0423_misf_G6 [cytoplasm]

2577. PAS_chr2-1_0423_COPII_common_ERGLA_Sec12p_Sar1p_Sec23p_Sec24p_Erv29p COPII formation
   PAS_chr2-1_0423_COP_coated [endoplasmic reticulum] -> PAS_chr2-1_0423_COP_coated [cytoplasm]

2578. PAS_chr2-1_0423_COPII_common_ERGLA_Ypt1p_Uso1p_bug1p_Bet3p_Bet5p_Trs20p_Trs23p_Trs31p_Trs33p COPII fusion
   H2O [cytoplasm] + GTP [cytoplasm] + PAS_chr2-1_0423_COP_coated [cytoplasm] -> H+ [cytoplasm] + Phosphate [cytoplasm] + GDP [cytoplasm] + PAS_chr2-1_0423 [Golgi]

2579. PAS chr2-1 0423 mature GLER COPI formation Arf1p Gea2p Rer1p Erd2p Cop1p Sec26p Sec27p Sec21p Ret2p Sec28p Ret3p
   2 H2O [cytoplasm] + 2 GTP [cytoplasm] + PAS_chr2-1_0423_mature [Golgi] -> 2 H+ [cytoplasm] + 2 Phosphate [cytoplasm] + 2 GDP [cytoplasm] + PAS_chr2-1_0423_mature_COPI_G1 [cytoplasm]

2580. PAS chr2-1 0423 mature GLER COPI uncoating and fission Rer1p Ret2p Cop1p Sec27p Sec21p Bet1p
   PAS_chr2-1_0423_mature_COPI_G1 [cytoplasm] -> PAS_chr2-1_0423_mature [endoplasmic reticulum]

2581. PAS_chr2-1_0423_mature_GLER3_final demand
   PAS_chr2-1_0423_mature [endoplasmic reticulum] -> PAS_chr2-1_0423_folding [endoplasmic reticulum membrane]

2582. PAS_chr2-1_0454 Signal peptidase
   H2O [cytoplasm] + PAS_chr2-1_0454_translocate_3 [cytoplasm] -> PAS_chr2-1_0454 [endoplasmic reticulum] + PAS_chr2-1_0454_sp [endoplasmic reticulum]

2583. PAS_chr2-1_0454_export sp to cytosol
   PAS_chr2-1_0454_sp [endoplasmic reticulum] -> PAS_chr2-1_0454_sp [cytoplasm]

2584. PAS_chr2-1_0454_Survaliancecplx formation of misfoled protein_Yos9p_Hrd1p_Hrd3p
   8 Ubiquitin_for_Transfer [cytoplasm] + PAS_chr2-1_0454_misf_G5 [endoplasmic reticulum] -> 8 Ubiquitin [cytoplasm] + PAS_chr2-1_0454_misf_G6 [cytoplasm]

2585. PAS_chr2-1_0454_COPII_common_ERGLA_Sec12p_Sar1p_Sec23p_Sec24p_Erv29p COPII formation
   PAS_chr2-1_0454_COP_coated [endoplasmic reticulum] -> PAS_chr2-1_0454_COP_coated [cytoplasm]

2586. PAS_chr2-1_0454_COPII_common_ERGLA_Ypt1p_Uso1p_Bet3p_Bet5p_Trs20p_Trs23p_Trs31p_Trs33p COPII fusion
   H2O [cytoplasm] + GTP [cytoplasm] + PAS_chr2-1_0454_COP_coated [cytoplasm] -> H+ [cytoplasm] + Phosphate [cytoplasm] + GDP [cytoplasm] + PAS_chr2-1_0454 [Golgi]

2587. PAS chr2-1 0454 mature HDSVI Arf1p Pep12p Swa2p Chc1p Clc1p Apl4p Apl2p Apm1p Aps1p
   H2O [cytoplasm] + GTP [cytoplasm] + PAS_chr2-1_0454_mature [Golgi] -> H+ [cytoplasm] + Phosphate [cytoplasm] + GDP [cytoplasm] + PAS_chr2-1_0454_mature [cell envelope]

2588. PAS chr2-1 0454 mature HDSVII Vps1p Chc1p Clc1p
   H2O [cytoplasm] + GTP [cytoplasm] + PAS_chr2-1_0454_mature [cell envelope] -> H+ [cytoplasm] + Phosphate [cytoplasm] + GDP [cytoplasm] + PAS_chr2-1_0454_folding [extracellular]

2589. 13BGHe_no_1_fwd_complex_formation
   PAS_chr2-1_0454_folding [extracellular] -> 13BGHe_no_1_fwd_complex [cytoplasm]

2590. 13BGH_no_2_fwd_complex_formation
   PAS_chr2-1_0454_folding [extracellular] -> 13BGH_no_2_fwd_complex [cytoplasm]

2591. Importing PAS_chr2-1_0456 into m
   PAS_chr2-1_0456_peptide [cytoplasm] -> PAS_chr2-1_0456_peptide [mitochondrion]

2592. export PAS_chr2-1_0456 subunit from m
   PAS_chr2-1_0456_subunit [mitochondrion] -> PAS_chr2-1_0456_subunit [cytoplasm]

2593. export PAS_chr2-1_0456 subunit from m
   PAS_chr2-1_0456_subunit [mitochondrion] -> PAS_chr2-1_0456_subunit [cytoplasm]

2594. PAS_chr2-1_0466_Post_translation_PSTA_sec_BIP_NEFS_complex
   17 H2O [cytoplasm] + 17 ATP [cytoplasm] + PAS_chr2-1_0466_translocate_3 [cytoplasm] -> 17 H+ [cytoplasm] + 17 Phosphate [cytoplasm] + 17 ADP [cytoplasm] + PAS_chr2-1_0466 [endoplasmic reticulum]

2595. PAS_chr2-1_0466_Signal peptidase
   H2O [cytoplasm] + PAS_chr2-1_0466_translocate_3 [cytoplasm] -> PAS_chr2-1_0466 [endoplasmic reticulum] + PAS_chr2-1_0466_sp [endoplasmic reticulum]

2596. PAS_chr2-1_0466_export sp to cytosol
   PAS_chr2-1_0466_sp [endoplasmic reticulum] -> PAS_chr2-1_0466_sp [cytoplasm]

2597. PAS_chr2-1_0466_M9_Survaliancecplx formation of misfoled protein_Yos9p_Hrd1p_Hrd3p
   8 Ubiquitin_for_Transfer [cytoplasm] + PAS_chr2-1_0466_M9_misf_G5 [endoplasmic reticulum] -> 8 Ubiquitin [cytoplasm] + PAS_chr2-1_0466_M9_misf_G6 [cytoplasm]

2598. PAS chr2-1 0466 M9 ERAD sec Dsk2p Rad23p Png1p Uba1p complex
   PAS_chr2-1_0466_M9_misf_G6 [cytoplasm] -> 2 N-Acetyl-D-glucosamine 1-phosphate [cytoplasm] + 7 D-Mannose [endoplasmic reticulum] + PAS_chr2-1_0466_misfolding [cytoplasm]

2599. PAS_chr2-1_0466_M8_COPII_common_ERGLA_Sec12p_Sar1p_Sec23p_Sec24p_Erv29p COPII formation
   PAS_chr2-1_0466_M8_COP_coated [endoplasmic reticulum] -> PAS_chr2-1_0466_M8_COP_coated [cytoplasm]

2600. PAS_chr2-1_0466_M8_COPII_common_ERGLA_Ypt1p_Uso1p_bug1p_Bet3p_Bet5p_Trs20p_Trs23p_Trs31p_Trs33p COPII fusion
   H2O [cytoplasm] + GTP [cytoplasm] + PAS_chr2-1_0466_M8_COP_coated [cytoplasm] -> H+ [cytoplasm] + Phosphate [cytoplasm] + GDP [cytoplasm] + PAS_chr2-1_0466_M8 [Golgi]

2601. PAS chr2-1 0466 M8 GNG G4 mature LDSV Arf1p Sec3p Sec5p Sec6p Sec8p Sec10p Sec15p Exo70p Exo84p Sec4p Chc1p Clc1p
   H2O [cytoplasm] + GTP [cytoplasm] + PAS_chr2-1_0466_M8_GNG_G4_mature [Golgi] -> H+ [cytoplasm] + Phosphate [cytoplasm] + GDP [cytoplasm] + PAS_chr2-1_0466_folding [cell envelope]

2602. pla2_2e_no_2_fwd_complex_formation
   PAS_chr2-1_0466_folding [cell envelope] -> pla2_2e_no_2_fwd_complex [cytoplasm]

2603. pla2_2_no_2_fwd_complex_formation
   PAS_chr2-1_0466_folding [cell envelope] -> pla2_2_no_2_fwd_complex [cytoplasm]

2604. TAGL_PP_no_4_fwd_complex_formation
   PAS_chr2-1_0466_folding [cell envelope] -> TAGL_PP_no_4_fwd_complex [cytoplasm]

2605. PAS_chr2-1_0489_Post_translation_PSTA_sec_BIP_NEFS_complex
   14 H2O [cytoplasm] + 14 ATP [cytoplasm] + PAS_chr2-1_0489_translocate_3 [cytoplasm] -> 14 H+ [cytoplasm] + 14 Phosphate [cytoplasm] + 14 ADP [cytoplasm] + PAS_chr2-1_0489 [endoplasmic reticulum]

2606. PAS_chr2-1_0489_Signal peptidase
   H2O [cytoplasm] + PAS_chr2-1_0489_translocate_3 [cytoplasm] -> PAS_chr2-1_0489 [endoplasmic reticulum] + PAS_chr2-1_0489_sp [endoplasmic reticulum]

2607. PAS_chr2-1_0489_export sp to cytosol
   PAS_chr2-1_0489_sp [endoplasmic reticulum] -> PAS_chr2-1_0489_sp [cytoplasm]

2608. PAS_chr2-1_0489_OG_M1_M9_Survaliancecplx formation of misfoled protein_Yos9p_Hrd1p_Hrd3p
   8 Ubiquitin_for_Transfer [cytoplasm] + PAS_chr2-1_0489_OG_M1_M9_misf_G5 [endoplasmic reticulum] -> 8 Ubiquitin [cytoplasm] + PAS_chr2-1_0489_OG_M1_M9_misf_G6 [cytoplasm]

2609. PAS chr2-1 0489 OG M1 M9 ERAD sec Dsk2p Rad23p Png1p Uba1p complex
   PAS_chr2-1_0489_OG_M1_M9_misf_G6 [cytoplasm] -> 2 N-Acetyl-D-glucosamine 1-phosphate [cytoplasm] + 8 D-Mannose [endoplasmic reticulum] + PAS_chr2-1_0489_misfolding [cytoplasm]

2610. PAS_chr2-1_0489_OG_M1_M8_COPII_common_ERGLA_Sec12p_Sar1p_Sec23p_Sec24p_Erv29p COPII formation
   PAS_chr2-1_0489_OG_M1_M8_COP_coated [endoplasmic reticulum] -> PAS_chr2-1_0489_OG_M1_M8_COP_coated [cytoplasm]

2611. PAS_chr2-1_0489_OG_M1_M8_COPII_common_ERGLA_Ypt1p_Uso1p_bug1p_Bet3p_Bet5p_Trs20p_Trs23p_Trs31p_Trs33p COPII fusion
   H2O [cytoplasm] + GTP [cytoplasm] + PAS_chr2-1_0489_OG_M1_M8_COP_coated [cytoplasm] -> H+ [cytoplasm] + Phosphate [cytoplasm] + GDP [cytoplasm] + PAS_chr2-1_0489_OG_M1_M8 [Golgi]

2612. PAS_chr2-1_0489_OG_M1_M8_GNG_G4_GOG_G1_mature_Direct vacuol transit pathway_Apl6p_Aps3p_Apm3p_Apl5p_Vam3p_Clc1p_Chc1p_Arf1p_Swa2p_Vps1p
   4 H2O [cytoplasm] + 4 GTP [cytoplasm] + PAS_chr2-1_0489_OG_M1_M8_GNG_G4_GOG_G1_mature [Golgi] -> 4 H+ [cytoplasm] + 4 Phosphate [cytoplasm] + 4 GDP [cytoplasm] + PAS_chr2-1_0489_folding [vacuolar membrane]

2613. INSTt2_no_1_fwd_complex_formation
   PAS_chr2-1_0489_folding [vacuolar membrane] -> INSTt2_no_1_fwd_complex [cytoplasm]

2614. PAS_chr2-1_0498_Post_translation_PSTA_sec_BIP_NEFS_complex
   14 H2O [cytoplasm] + 14 ATP [cytoplasm] + PAS_chr2-1_0498_translocate_3 [cytoplasm] -> 14 H+ [cytoplasm] + 14 Phosphate [cytoplasm] + 14 ADP [cytoplasm] + PAS_chr2-1_0498 [endoplasmic reticulum]

2615. PAS_chr2-1_0498_Signal peptidase
   H2O [cytoplasm] + PAS_chr2-1_0498_translocate_3 [cytoplasm] -> PAS_chr2-1_0498 [endoplasmic reticulum] + PAS_chr2-1_0498_sp [endoplasmic reticulum]

2616. PAS_chr2-1_0498_export sp to cytosol
   PAS_chr2-1_0498_sp [endoplasmic reticulum] -> PAS_chr2-1_0498_sp [cytoplasm]

2617. PAS chr2-1 0498 M9 ERADM sec Sbh1p Sss1p Ssh1p Cdc48p Ubx2p Ufd1p Npl4p complex
   8 Ubiquitin_for_Transfer [cytoplasm] + PAS_chr2-1_0498_M9_misf_G5 [endoplasmic reticulum] -> 8 Ubiquitin [cytoplasm] + PAS_chr2-1_0498_M9_misf_G6 [cytoplasm]

2618. PAS chr2-1 0498 M9 ERAD sec Dsk2p Rad23p Png1p Uba1p complex
   PAS_chr2-1_0498_M9_misf_G6 [cytoplasm] -> 2 N-Acetyl-D-glucosamine 1-phosphate [cytoplasm] + 7 D-Mannose [endoplasmic reticulum] + PAS_chr2-1_0498_misfolding [cytoplasm]

2619. PAS_chr2-1_0498_M8_COPII_common_ERGLA_Sec12p_Sar1p_Sec23p_Sec24p_Erv29p COPII formation
   PAS_chr2-1_0498_M8_COP_coated [endoplasmic reticulum] -> PAS_chr2-1_0498_M8_COP_coated [cytoplasm]

2620. PAS_chr2-1_0498_M8_COPII_common_ERGLA_Ypt1p_Uso1p_bug1p_Bet3p_Bet5p_Trs20p_Trs23p_Trs31p_Trs33p COPII fusion
   H2O [cytoplasm] + GTP [cytoplasm] + PAS_chr2-1_0498_M8_COP_coated [cytoplasm] -> H+ [cytoplasm] + Phosphate [cytoplasm] + GDP [cytoplasm] + PAS_chr2-1_0498_M8 [Golgi]

2621. PAS chr2-1 0498 M8 GNG G4 mature GLER COPI formation Arf1p Gea2p Rer1p Erd2p Cop1p Sec26p Sec27p Sec21p Ret2p Sec28p Ret3p
   2 H2O [cytoplasm] + 2 GTP [cytoplasm] + PAS_chr2-1_0498_M8_GNG_G4_mature [Golgi] -> 2 H+ [cytoplasm] + 2 Phosphate [cytoplasm] + 2 GDP [cytoplasm] + PAS_chr2-1_0498_M8_GNG_G4_mature_COPI_G1 [cytoplasm]

2622. PAS chr2-1 0498 M8 GNG G4 mature GLER COPI uncoating and fission Rer1p Ret2p Cop1p Sec27p Sec21p Bet1p
   PAS_chr2-1_0498_M8_GNG_G4_mature_COPI_G1 [cytoplasm] -> PAS_chr2-1_0498_mature [endoplasmic reticulum]

2623. PAS_chr2-1_0498_M8_GNG_G4_mature_GLER3_final demand
   PAS_chr2-1_0498_mature [endoplasmic reticulum] -> PAS_chr2-1_0498_folding [endoplasmic reticulum membrane]

2624. DOLK_no_1_fwd_complex_formation
   PAS_chr2-1_0498_folding [endoplasmic reticulum membrane] -> DOLK_no_1_fwd_complex [cytoplasm]

2625. Importing PAS_chr2-1_0500 into n
   PAS_chr2-1_0500_peptide [cytoplasm] -> PAS_chr2-1_0500_peptide [nucleus]

2626. export PAS_chr2-1_0500 subunit from n
   PAS_chr2-1_0500_subunit [nucleus] -> PAS_chr2-1_0500_subunit [cytoplasm]

2627. export PAS_chr2-1_0500 subunit from n
   PAS_chr2-1_0500_subunit [nucleus] -> PAS_chr2-1_0500_subunit [cytoplasm]

2628. Importing PAS_chr2-1_0506 into n
   PAS_chr2-1_0506_peptide [cytoplasm] -> PAS_chr2-1_0506_peptide [nucleus]

2629. export PAS_chr2-1_0506 subunit from n
   PAS_chr2-1_0506_subunit [nucleus] -> PAS_chr2-1_0506_subunit [cytoplasm]

2630. export PAS_chr2-1_0506 subunit from n
   PAS_chr2-1_0506_subunit [nucleus] -> PAS_chr2-1_0506_subunit [cytoplasm]

2631. Importing PAS_chr2-1_0512 into n
   PAS_chr2-1_0512_peptide [cytoplasm] -> PAS_chr2-1_0512_peptide [nucleus]

2632. export PAS_chr2-1_0512 subunit from n
   PAS_chr2-1_0512_subunit [nucleus] -> PAS_chr2-1_0512_subunit [cytoplasm]

2633. export PAS_chr2-1_0512 subunit from n
   PAS_chr2-1_0512_subunit [nucleus] -> PAS_chr2-1_0512_subunit [cytoplasm]

2634. Importing PAS_chr2-1_0520 into n
   PAS_chr2-1_0520_peptide [cytoplasm] -> PAS_chr2-1_0520_peptide [nucleus]

2635. export PAS_chr2-1_0520 subunit from n
   PAS_chr2-1_0520_subunit [nucleus] -> PAS_chr2-1_0520_subunit [cytoplasm]

2636. export PAS_chr2-1_0520 subunit from n
   PAS_chr2-1_0520_subunit [nucleus] -> PAS_chr2-1_0520_subunit [cytoplasm]

2637. Importing PAS_chr2-1_0530 into m
   PAS_chr2-1_0530_peptide [cytoplasm] -> PAS_chr2-1_0530_peptide [mitochondrion]

2638. export PAS_chr2-1_0530 subunit from m
   PAS_chr2-1_0530_subunit [mitochondrion] -> PAS_chr2-1_0530_subunit [cytoplasm]

2639. export PAS_chr2-1_0530 subunit from m
   PAS_chr2-1_0530_subunit [mitochondrion] -> PAS_chr2-1_0530_subunit [cytoplasm]

2640. Importing PAS_chr2-1_0545 into p
   PAS_chr2-1_0545_peptide [cytoplasm] -> PAS_chr2-1_0545_peptide [peroxisome]

2641. export PAS_chr2-1_0545 subunit from p
   PAS_chr2-1_0545_subunit [peroxisome] -> PAS_chr2-1_0545_subunit [cytoplasm]

2642. export PAS_chr2-1_0545 subunit from p
   PAS_chr2-1_0545_subunit [peroxisome] -> PAS_chr2-1_0545_subunit [cytoplasm]

2643. PAS_chr2-1_0549_Post_translation_PSTA_sec_BIP_NEFS_complex
   14 H2O [cytoplasm] + 14 ATP [cytoplasm] + PAS_chr2-1_0549_translocate_3 [cytoplasm] -> 14 H+ [cytoplasm] + 14 Phosphate [cytoplasm] + 14 ADP [cytoplasm] + PAS_chr2-1_0549 [endoplasmic reticulum]

2644. PAS_chr2-1_0549_Signal peptidase
   H2O [cytoplasm] + PAS_chr2-1_0549_translocate_3 [cytoplasm] -> PAS_chr2-1_0549 [endoplasmic reticulum] + PAS_chr2-1_0549_sp [endoplasmic reticulum]

2645. PAS_chr2-1_0549_export sp to cytosol
   PAS_chr2-1_0549_sp [endoplasmic reticulum] -> PAS_chr2-1_0549_sp [cytoplasm]

2646. PAS chr2-1 0549 M9 ERADM sec Sbh1p Sss1p Ssh1p Cdc48p Ubx2p Ufd1p Npl4p complex
   8 Ubiquitin_for_Transfer [cytoplasm] + PAS_chr2-1_0549_M9_misf_G5 [endoplasmic reticulum] -> 8 Ubiquitin [cytoplasm] + PAS_chr2-1_0549_M9_misf_G6 [cytoplasm]

2647. PAS chr2-1 0549 M9 ERAD sec Dsk2p Rad23p Png1p Uba1p complex
   PAS_chr2-1_0549_M9_misf_G6 [cytoplasm] -> 2 N-Acetyl-D-glucosamine 1-phosphate [cytoplasm] + 7 D-Mannose [endoplasmic reticulum] + PAS_chr2-1_0549_misfolding [cytoplasm]

2648. PAS_chr2-1_0549_M8_COPII_common_ERGLA_Sec12p_Sar1p_Sec23p_Sec24p_Erv29p COPII formation
   PAS_chr2-1_0549_M8_COP_coated [endoplasmic reticulum] -> PAS_chr2-1_0549_M8_COP_coated [cytoplasm]

2649. PAS_chr2-1_0549_M8_COPII_common_ERGLA_Ypt1p_Uso1p_bug1p_Bet3p_Bet5p_Trs20p_Trs23p_Trs31p_Trs33p COPII fusion
   H2O [cytoplasm] + GTP [cytoplasm] + PAS_chr2-1_0549_M8_COP_coated [cytoplasm] -> H+ [cytoplasm] + Phosphate [cytoplasm] + GDP [cytoplasm] + PAS_chr2-1_0549_M8 [Golgi]

2650. PAS chr2-1 0549 M8 GNG G4 mature GLER COPI formation Arf1p Gea2p Rer1p Erd2p Cop1p Sec26p Sec27p Sec21p Ret2p Sec28p Ret3p
   2 H2O [cytoplasm] + 2 GTP [cytoplasm] + PAS_chr2-1_0549_M8_GNG_G4_mature [Golgi] -> 2 H+ [cytoplasm] + 2 Phosphate [cytoplasm] + 2 GDP [cytoplasm] + PAS_chr2-1_0549_M8_GNG_G4_mature_COPI_G1 [cytoplasm]

2651. PAS chr2-1 0549 M8 GNG G4 mature GLER COPI uncoating and fission Rer1p Ret2p Cop1p Sec27p Sec21p Bet1p
   PAS_chr2-1_0549_M8_GNG_G4_mature_COPI_G1 [cytoplasm] -> PAS_chr2-1_0549_mature [endoplasmic reticulum]

2652. PAS_chr2-1_0549_M8_GNG_G4_mature_GLER3_final demand
   PAS_chr2-1_0549_mature [endoplasmic reticulum] -> PAS_chr2-1_0549_folding [endoplasmic reticulum membrane]

2653. BMTer_no_11_fwd_complex_formation
   PAS_chr2-1_0549_folding [endoplasmic reticulum membrane] -> BMTer_no_11_fwd_complex [cytoplasm]

2654. DOLPGT1_no_1_fwd_complex_formation
   PAS_chr2-1_0549_folding [endoplasmic reticulum membrane] -> DOLPGT1_no_1_fwd_complex [cytoplasm]

2655. GPIMTer_no_10_fwd_complex_formation
   PAS_chr2-1_0549_folding [endoplasmic reticulum membrane] -> GPIMTer_no_10_fwd_complex [cytoplasm]

2656. H5MTer_no_10_fwd_complex_formation
   PAS_chr2-1_0549_folding [endoplasmic reticulum membrane] -> H5MTer_no_10_fwd_complex [cytoplasm]

2657. H6MTer_no_11_fwd_complex_formation
   PAS_chr2-1_0549_folding [endoplasmic reticulum membrane] -> H6MTer_no_11_fwd_complex [cytoplasm]

2658. H6MTer_no_11_rvs_complex_formation
   PAS_chr2-1_0549_folding [endoplasmic reticulum membrane] -> H6MTer_no_11_rvs_complex [cytoplasm]

2659. Importing PAS_chr2-1_0554 into n
   PAS_chr2-1_0554_peptide [cytoplasm] -> PAS_chr2-1_0554_peptide [nucleus]

2660. export PAS_chr2-1_0554 subunit from n
   PAS_chr2-1_0554_subunit [nucleus] -> PAS_chr2-1_0554_subunit [cytoplasm]

2661. export PAS_chr2-1_0554 subunit from n
   PAS_chr2-1_0554_subunit [nucleus] -> PAS_chr2-1_0554_subunit [cytoplasm]

2662. PAS_chr2-1_0580 Signal peptidase
   H2O [cytoplasm] + PAS_chr2-1_0580_translocate_3 [cytoplasm] -> PAS_chr2-1_0580 [endoplasmic reticulum] + PAS_chr2-1_0580_sp [endoplasmic reticulum]

2663. PAS_chr2-1_0580_export sp to cytosol
   PAS_chr2-1_0580_sp [endoplasmic reticulum] -> PAS_chr2-1_0580_sp [cytoplasm]

2664. PAS_chr2-1_0580_M9_Survaliancecplx formation of misfoled protein_Yos9p_Hrd1p_Hrd3p
   8 Ubiquitin_for_Transfer [cytoplasm] + PAS_chr2-1_0580_M9_misf_G5 [endoplasmic reticulum] -> 8 Ubiquitin [cytoplasm] + PAS_chr2-1_0580_M9_misf_G6 [cytoplasm]

2665. PAS chr2-1 0580 M9 ERAD sec Dsk2p Rad23p Png1p Uba1p complex
   PAS_chr2-1_0580_M9_misf_G6 [cytoplasm] -> 4 N-Acetyl-D-glucosamine 1-phosphate [cytoplasm] + 14 D-Mannose [endoplasmic reticulum] + PAS_chr2-1_0580_misfolding [cytoplasm]

2666. PAS_chr2-1_0580_M8_COPII_common_ERGLA_Sec12p_Sar1p_Sec23p_Sec24p_Erv29p COPII formation
   PAS_chr2-1_0580_M8_COP_coated [endoplasmic reticulum] -> PAS_chr2-1_0580_M8_COP_coated [cytoplasm]

2667. PAS_chr2-1_0580_M8_COPII_common_ERGLA_Ypt1p_Uso1p_Bet3p_Bet5p_Trs20p_Trs23p_Trs31p_Trs33p COPII fusion
   H2O [cytoplasm] + GTP [cytoplasm] + PAS_chr2-1_0580_M8_COP_coated [cytoplasm] -> H+ [cytoplasm] + Phosphate [cytoplasm] + GDP [cytoplasm] + PAS_chr2-1_0580_M8 [Golgi]

2668. PAS chr2-1 0580 M8 GNG G4 mature GLER COPI formation Arf1p Gea2p Rer1p Erd2p Cop1p Sec26p Sec27p Sec21p Ret2p Sec28p Ret3p
   2 H2O [cytoplasm] + 2 GTP [cytoplasm] + PAS_chr2-1_0580_M8_GNG_G4_mature [Golgi] -> 2 H+ [cytoplasm] + 2 Phosphate [cytoplasm] + 2 GDP [cytoplasm] + PAS_chr2-1_0580_M8_GNG_G4_mature_COPI_G1 [cytoplasm]

2669. PAS chr2-1 0580 M8 GNG G4 mature GLER COPI uncoating and fission Rer1p Ret2p Cop1p Sec27p Sec21p Bet1p
   PAS_chr2-1_0580_M8_GNG_G4_mature_COPI_G1 [cytoplasm] -> PAS_chr2-1_0580_mature [endoplasmic reticulum]

2670. Importing PAS_chr2-1_0649 into vm
   PAS_chr2-1_0649_peptide [cytoplasm] -> PAS_chr2-1_0649_peptide [vacuolar membrane]

2671. export PAS_chr2-1_0649 subunit from vm
   PAS_chr2-1_0649_subunit [vacuolar membrane] -> PAS_chr2-1_0649_subunit [cytoplasm]

2672. export PAS_chr2-1_0649 subunit from vm
   PAS_chr2-1_0649_subunit [vacuolar membrane] -> PAS_chr2-1_0649_subunit [cytoplasm]

2673. PAS_chr2-1_0659_Post_translation_PSTA_sec_BIP_NEFS_complex
   14 H2O [cytoplasm] + 14 ATP [cytoplasm] + PAS_chr2-1_0659_translocate_3 [cytoplasm] -> 14 H+ [cytoplasm] + 14 Phosphate [cytoplasm] + 14 ADP [cytoplasm] + PAS_chr2-1_0659 [endoplasmic reticulum]

2674. PAS_chr2-1_0659_Signal peptidase
   H2O [cytoplasm] + PAS_chr2-1_0659_translocate_3 [cytoplasm] -> PAS_chr2-1_0659 [endoplasmic reticulum] + PAS_chr2-1_0659_sp [endoplasmic reticulum]

2675. PAS_chr2-1_0659_export sp to cytosol
   PAS_chr2-1_0659_sp [endoplasmic reticulum] -> PAS_chr2-1_0659_sp [cytoplasm]

2676. PAS chr2-1 0659 M9 ERADM sec Sbh1p Sss1p Ssh1p Cdc48p Ubx2p Ufd1p Npl4p complex
   8 Ubiquitin_for_Transfer [cytoplasm] + PAS_chr2-1_0659_M9_misf_G5 [endoplasmic reticulum] -> 8 Ubiquitin [cytoplasm] + PAS_chr2-1_0659_M9_misf_G6 [cytoplasm]

2677. PAS chr2-1 0659 M9 ERAD sec Dsk2p Rad23p Png1p Uba1p complex
   PAS_chr2-1_0659_M9_misf_G6 [cytoplasm] -> 2 N-Acetyl-D-glucosamine 1-phosphate [cytoplasm] + 7 D-Mannose [endoplasmic reticulum] + PAS_chr2-1_0659_misfolding [cytoplasm]

2678. PAS_chr2-1_0659_M8_COPII_common_ERGLA_Sec12p_Sar1p_Sec23p_Sec24p_Erv29p COPII formation
   PAS_chr2-1_0659_M8_COP_coated [endoplasmic reticulum] -> PAS_chr2-1_0659_M8_COP_coated [cytoplasm]

2679. PAS_chr2-1_0659_M8_COPII_common_ERGLA_Ypt1p_Uso1p_bug1p_Bet3p_Bet5p_Trs20p_Trs23p_Trs31p_Trs33p COPII fusion
   H2O [cytoplasm] + GTP [cytoplasm] + PAS_chr2-1_0659_M8_COP_coated [cytoplasm] -> H+ [cytoplasm] + Phosphate [cytoplasm] + GDP [cytoplasm] + PAS_chr2-1_0659_M8 [Golgi]

2680. PAS chr2-1 0659 M8 GNG G4 mature GLER COPI formation Arf1p Gea2p Rer1p Erd2p Cop1p Sec26p Sec27p Sec21p Ret2p Sec28p Ret3p
   2 H2O [cytoplasm] + 2 GTP [cytoplasm] + PAS_chr2-1_0659_M8_GNG_G4_mature [Golgi] -> 2 H+ [cytoplasm] + 2 Phosphate [cytoplasm] + 2 GDP [cytoplasm] + PAS_chr2-1_0659_M8_GNG_G4_mature_COPI_G1 [cytoplasm]

2681. PAS chr2-1 0659 M8 GNG G4 mature GLER COPI uncoating and fission Rer1p Ret2p Cop1p Sec27p Sec21p Bet1p
   PAS_chr2-1_0659_M8_GNG_G4_mature_COPI_G1 [cytoplasm] -> PAS_chr2-1_0659_mature [endoplasmic reticulum]

2682. PAS_chr2-1_0659_M8_GNG_G4_mature_GLER3_final demand
   PAS_chr2-1_0659_mature [endoplasmic reticulum] -> PAS_chr2-1_0659_folding [endoplasmic reticulum membrane]

2683. GLYt2r_no_5_fwd_complex_formation
   PAS_chr2-1_0659_folding [endoplasmic reticulum membrane] -> GLYt2r_no_5_fwd_complex [cytoplasm]

2684. GLYt2r_no_5_rvs_complex_formation
   PAS_chr2-1_0659_folding [endoplasmic reticulum membrane] -> GLYt2r_no_5_rvs_complex [cytoplasm]

2685. PROt2r_no_3_fwd_complex_formation
   PAS_chr2-1_0659_folding [endoplasmic reticulum membrane] -> PROt2r_no_3_fwd_complex [cytoplasm]

2686. PROt2r_no_3_rvs_complex_formation
   PAS_chr2-1_0659_folding [endoplasmic reticulum membrane] -> PROt2r_no_3_rvs_complex [cytoplasm]

2687. PAS_chr2-1_0661_Post_translation_PSTA_sec_BIP_NEFS_complex
   47 H2O [cytoplasm] + 47 ATP [cytoplasm] + PAS_chr2-1_0661_translocate_3 [cytoplasm] -> 47 H+ [cytoplasm] + 47 Phosphate [cytoplasm] + 47 ADP [cytoplasm] + PAS_chr2-1_0661 [endoplasmic reticulum]

2688. PAS_chr2-1_0661_Signal peptidase
   H2O [cytoplasm] + PAS_chr2-1_0661_translocate_3 [cytoplasm] -> PAS_chr2-1_0661 [endoplasmic reticulum] + PAS_chr2-1_0661_sp [endoplasmic reticulum]

2689. PAS_chr2-1_0661_export sp to cytosol
   PAS_chr2-1_0661_sp [endoplasmic reticulum] -> PAS_chr2-1_0661_sp [cytoplasm]

2690. PAS_chr2-1_0661_ERADM_sec_Sbh1p_Sss1p_Ssh1p_Cdc48p_Ubx2p_Ufd1p_Npl4p_complex
   8 Ubiquitin_for_Transfer [cytoplasm] + PAS_chr2-1_0661_misf_G5 [endoplasmic reticulum] -> 8 Ubiquitin [cytoplasm] + PAS_chr2-1_0661_misf_G6 [cytoplasm]

2691. PAS_chr2-1_0661_COPII_common_ERGLA_Sec12p_Sar1p_Sec23p_Sec24p_Erv29p COPII formation
   PAS_chr2-1_0661_COP_coated [endoplasmic reticulum] -> PAS_chr2-1_0661_COP_coated [cytoplasm]

2692. PAS_chr2-1_0661_COPII_common_ERGLA_Ypt1p_Uso1p_bug1p_Bet3p_Bet5p_Trs20p_Trs23p_Trs31p_Trs33p COPII fusion
   H2O [cytoplasm] + GTP [cytoplasm] + PAS_chr2-1_0661_COP_coated [cytoplasm] -> H+ [cytoplasm] + Phosphate [cytoplasm] + GDP [cytoplasm] + PAS_chr2-1_0661 [Golgi]

2693. PAS chr2-1 0661 mature GLER COPI formation Arf1p Gea2p Rer1p Erd2p Cop1p Sec26p Sec27p Sec21p Ret2p Sec28p Ret3p
   2 H2O [cytoplasm] + 2 GTP [cytoplasm] + PAS_chr2-1_0661_mature [Golgi] -> 2 H+ [cytoplasm] + 2 Phosphate [cytoplasm] + 2 GDP [cytoplasm] + PAS_chr2-1_0661_mature_COPI_G1 [cytoplasm]

2694. PAS chr2-1 0661 mature GLER COPI uncoating and fission Rer1p Ret2p Cop1p Sec27p Sec21p Bet1p
   PAS_chr2-1_0661_mature_COPI_G1 [cytoplasm] -> PAS_chr2-1_0661_mature [endoplasmic reticulum]

2695. PAS_chr2-1_0661_mature_GLER3_final demand
   PAS_chr2-1_0661_mature [endoplasmic reticulum] -> PAS_chr2-1_0661_folding [endoplasmic reticulum membrane]

2696. 13GS_no_4_fwd_complex_formation
   PAS_chr3_0602_folding [endoplasmic reticulum membrane] + PAS_chr2-1_0661_folding [endoplasmic reticulum membrane] -> 13GS_no_4_fwd_complex [cytoplasm]

2697. Importing PAS_chr2-1_0668 into vm
   PAS_chr2-1_0668_peptide [cytoplasm] -> PAS_chr2-1_0668_peptide [vacuolar membrane]

2698. export PAS_chr2-1_0668 subunit from vm
   PAS_chr2-1_0668_subunit [vacuolar membrane] -> PAS_chr2-1_0668_subunit [cytoplasm]

2699. export PAS_chr2-1_0668 subunit from vm
   PAS_chr2-1_0668_subunit [vacuolar membrane] -> PAS_chr2-1_0668_subunit [cytoplasm]

2700. Importing PAS_chr2-1_0673 into m
   PAS_chr2-1_0673_peptide [cytoplasm] -> PAS_chr2-1_0673_peptide [mitochondrion]

2701. export PAS_chr2-1_0673 subunit from m
   PAS_chr2-1_0673_subunit [mitochondrion] -> PAS_chr2-1_0673_subunit [cytoplasm]

2702. export PAS_chr2-1_0673 subunit from m
   PAS_chr2-1_0673_subunit [mitochondrion] -> PAS_chr2-1_0673_subunit [cytoplasm]

2703. PAS_chr2-1_0687_Post_translation_PSTA_sec_BIP_NEFS_complex
   4 H2O [cytoplasm] + 4 ATP [cytoplasm] + PAS_chr2-1_0687_translocate_3 [cytoplasm] -> 4 H+ [cytoplasm] + 4 Phosphate [cytoplasm] + 4 ADP [cytoplasm] + PAS_chr2-1_0687 [endoplasmic reticulum]

2704. PAS_chr2-1_0687_Signal peptidase
   H2O [cytoplasm] + PAS_chr2-1_0687_translocate_3 [cytoplasm] -> PAS_chr2-1_0687 [endoplasmic reticulum] + PAS_chr2-1_0687_sp [endoplasmic reticulum]

2705. PAS_chr2-1_0687_export sp to cytosol
   PAS_chr2-1_0687_sp [endoplasmic reticulum] -> PAS_chr2-1_0687_sp [cytoplasm]

2706. PAS_chr2-1_0687_M9_Survaliancecplx formation of misfoled protein_Yos9p_Hrd1p_Hrd3p
   8 Ubiquitin_for_Transfer [cytoplasm] + PAS_chr2-1_0687_M9_misf_G5 [endoplasmic reticulum] -> 8 Ubiquitin [cytoplasm] + PAS_chr2-1_0687_M9_misf_G6 [cytoplasm]

2707. PAS chr2-1 0687 M9 ERAD sec Dsk2p Rad23p Png1p Uba1p complex
   PAS_chr2-1_0687_M9_misf_G6 [cytoplasm] -> 2 N-Acetyl-D-glucosamine 1-phosphate [cytoplasm] + 7 D-Mannose [endoplasmic reticulum] + PAS_chr2-1_0687_misfolding [cytoplasm]

2708. PAS_chr2-1_0687_M8_COPII_common_ERGLA_Sec12p_Sar1p_Sec23p_Sec24p_Erv29p COPII formation
   PAS_chr2-1_0687_M8_COP_coated [endoplasmic reticulum] -> PAS_chr2-1_0687_M8_COP_coated [cytoplasm]

2709. PAS_chr2-1_0687_M8_COPII_common_ERGLA_Ypt1p_Uso1p_bug1p_Bet3p_Bet5p_Trs20p_Trs23p_Trs31p_Trs33p COPII fusion
   H2O [cytoplasm] + GTP [cytoplasm] + PAS_chr2-1_0687_M8_COP_coated [cytoplasm] -> H+ [cytoplasm] + Phosphate [cytoplasm] + GDP [cytoplasm] + PAS_chr2-1_0687_M8 [Golgi]

2710. PAS chr2-1 0687 M8 GNG G4 mature LDSV Arf1p Sec3p Sec5p Sec6p Sec8p Sec10p Sec15p Exo70p Exo84p Sec4p Chc1p Clc1p
   H2O [cytoplasm] + GTP [cytoplasm] + PAS_chr2-1_0687_M8_GNG_G4_mature [Golgi] -> H+ [cytoplasm] + Phosphate [cytoplasm] + GDP [cytoplasm] + PAS_chr2-1_0687_folding [cell envelope]

2711. PAS_chr2-1_0692_Post_translation_PSTA_sec_BIP_NEFS_complex
   8 H2O [cytoplasm] + 8 ATP [cytoplasm] + PAS_chr2-1_0692_translocate_3 [cytoplasm] -> 8 H+ [cytoplasm] + 8 Phosphate [cytoplasm] + 8 ADP [cytoplasm] + PAS_chr2-1_0692 [endoplasmic reticulum]

2712. PAS_chr2-1_0692_Signal peptidase
   H2O [cytoplasm] + PAS_chr2-1_0692_translocate_3 [cytoplasm] -> PAS_chr2-1_0692 [endoplasmic reticulum] + PAS_chr2-1_0692_sp [endoplasmic reticulum]

2713. PAS_chr2-1_0692_export sp to cytosol
   PAS_chr2-1_0692_sp [endoplasmic reticulum] -> PAS_chr2-1_0692_sp [cytoplasm]

2714. PAS chr2-1 0692 M9 ERADM sec Sbh1p Sss1p Ssh1p Cdc48p Ubx2p Ufd1p Npl4p complex
   8 Ubiquitin_for_Transfer [cytoplasm] + PAS_chr2-1_0692_M9_misf_G5 [endoplasmic reticulum] -> 8 Ubiquitin [cytoplasm] + PAS_chr2-1_0692_M9_misf_G6 [cytoplasm]

2715. PAS chr2-1 0692 M9 ERAD sec Dsk2p Rad23p Png1p Uba1p complex
   PAS_chr2-1_0692_M9_misf_G6 [cytoplasm] -> 2 N-Acetyl-D-glucosamine 1-phosphate [cytoplasm] + 7 D-Mannose [endoplasmic reticulum] + PAS_chr2-1_0692_misfolding [cytoplasm]

2716. PAS_chr2-1_0692_M8_COPII_common_ERGLA_Sec12p_Sar1p_Sec23p_Sec24p_Erv29p COPII formation
   PAS_chr2-1_0692_M8_COP_coated [endoplasmic reticulum] -> PAS_chr2-1_0692_M8_COP_coated [cytoplasm]

2717. PAS_chr2-1_0692_M8_COPII_common_ERGLA_Ypt1p_Uso1p_bug1p_Bet3p_Bet5p_Trs20p_Trs23p_Trs31p_Trs33p COPII fusion
   H2O [cytoplasm] + GTP [cytoplasm] + PAS_chr2-1_0692_M8_COP_coated [cytoplasm] -> H+ [cytoplasm] + Phosphate [cytoplasm] + GDP [cytoplasm] + PAS_chr2-1_0692_M8 [Golgi]

2718. PAS chr2-1 0692 M8 GNG G4 mature GLER COPI formation Arf1p Gea2p Rer1p Erd2p Cop1p Sec26p Sec27p Sec21p Ret2p Sec28p Ret3p
   2 H2O [cytoplasm] + 2 GTP [cytoplasm] + PAS_chr2-1_0692_M8_GNG_G4_mature [Golgi] -> 2 H+ [cytoplasm] + 2 Phosphate [cytoplasm] + 2 GDP [cytoplasm] + PAS_chr2-1_0692_M8_GNG_G4_mature_COPI_G1 [cytoplasm]

2719. PAS chr2-1 0692 M8 GNG G4 mature GLER COPI uncoating and fission Rer1p Ret2p Cop1p Sec27p Sec21p Bet1p
   PAS_chr2-1_0692_M8_GNG_G4_mature_COPI_G1 [cytoplasm] -> PAS_chr2-1_0692_mature [endoplasmic reticulum]

2720. PAS_chr2-1_0692_M8_GNG_G4_mature_GLER3_final demand
   PAS_chr2-1_0692_mature [endoplasmic reticulum] -> PAS_chr2-1_0692_folding [endoplasmic reticulum membrane]

2721. UDPGALt2g_no_1_fwd_complex_formation
   PAS_chr2-1_0692_folding [endoplasmic reticulum membrane] -> UDPGALt2g_no_1_fwd_complex [cytoplasm]

2722. Importing PAS_chr2-1_0694 into n
   PAS_chr2-1_0694_peptide [cytoplasm] -> PAS_chr2-1_0694_peptide [nucleus]

2723. export PAS_chr2-1_0694 subunit from n
   PAS_chr2-1_0694_subunit [nucleus] -> PAS_chr2-1_0694_subunit [cytoplasm]

2724. export PAS_chr2-1_0694 subunit from n
   PAS_chr2-1_0694_subunit [nucleus] -> PAS_chr2-1_0694_subunit [cytoplasm]

2725. PAS_chr2-1_0695_Post_translation_PSTA_sec_BIP_NEFS_complex
   6 H2O [cytoplasm] + 6 ATP [cytoplasm] + PAS_chr2-1_0695_translocate_3 [cytoplasm] -> 6 H+ [cytoplasm] + 6 Phosphate [cytoplasm] + 6 ADP [cytoplasm] + PAS_chr2-1_0695 [endoplasmic reticulum]

2726. PAS_chr2-1_0695_Signal peptidase
   H2O [cytoplasm] + PAS_chr2-1_0695_translocate_3 [cytoplasm] -> PAS_chr2-1_0695 [endoplasmic reticulum] + PAS_chr2-1_0695_sp [endoplasmic reticulum]

2727. PAS_chr2-1_0695_export sp to cytosol
   PAS_chr2-1_0695_sp [endoplasmic reticulum] -> PAS_chr2-1_0695_sp [cytoplasm]

2728. PAS chr2-1 0695 M9 ERADM sec Sbh1p Sss1p Ssh1p Cdc48p Ubx2p Ufd1p Npl4p complex
   8 Ubiquitin_for_Transfer [cytoplasm] + PAS_chr2-1_0695_M9_misf_G5 [endoplasmic reticulum] -> 8 Ubiquitin [cytoplasm] + PAS_chr2-1_0695_M9_misf_G6 [cytoplasm]

2729. PAS chr2-1 0695 M9 ERAD sec Dsk2p Rad23p Png1p Uba1p complex
   PAS_chr2-1_0695_M9_misf_G6 [cytoplasm] -> 4 N-Acetyl-D-glucosamine 1-phosphate [cytoplasm] + 14 D-Mannose [endoplasmic reticulum] + PAS_chr2-1_0695_misfolding [cytoplasm]

2730. PAS_chr2-1_0695_M8_COPII_common_ERGLA_Sec12p_Sar1p_Sec23p_Sec24p_Erv29p COPII formation
   PAS_chr2-1_0695_M8_COP_coated [endoplasmic reticulum] -> PAS_chr2-1_0695_M8_COP_coated [cytoplasm]

2731. PAS_chr2-1_0695_M8_COPII_common_ERGLA_Ypt1p_Uso1p_bug1p_Bet3p_Bet5p_Trs20p_Trs23p_Trs31p_Trs33p COPII fusion
   H2O [cytoplasm] + GTP [cytoplasm] + PAS_chr2-1_0695_M8_COP_coated [cytoplasm] -> H+ [cytoplasm] + Phosphate [cytoplasm] + GDP [cytoplasm] + PAS_chr2-1_0695_M8 [Golgi]

2732. PAS chr2-1 0695 M8 GNG G4 mature GLER COPI formation Arf1p Gea2p Rer1p Erd2p Cop1p Sec26p Sec27p Sec21p Ret2p Sec28p Ret3p
   2 H2O [cytoplasm] + 2 GTP [cytoplasm] + PAS_chr2-1_0695_M8_GNG_G4_mature [Golgi] -> 2 H+ [cytoplasm] + 2 Phosphate [cytoplasm] + 2 GDP [cytoplasm] + PAS_chr2-1_0695_M8_GNG_G4_mature_COPI_G1 [cytoplasm]

2733. PAS chr2-1 0695 M8 GNG G4 mature GLER COPI uncoating and fission Rer1p Ret2p Cop1p Sec27p Sec21p Bet1p
   PAS_chr2-1_0695_M8_GNG_G4_mature_COPI_G1 [cytoplasm] -> PAS_chr2-1_0695_mature [endoplasmic reticulum]

2734. PAS_chr2-1_0695_M8_GNG_G4_mature_GLER3_final demand
   PAS_chr2-1_0695_mature [endoplasmic reticulum] -> PAS_chr2-1_0695_folding [endoplasmic reticulum membrane]

2735. PINOS_PP_no_1_fwd_complex_formation
   PAS_chr2-1_0695_folding [endoplasmic reticulum membrane] -> PINOS_PP_no_1_fwd_complex [cytoplasm]

2736. Importing PAS_chr2-1_0697 into n
   PAS_chr2-1_0697_peptide [cytoplasm] -> PAS_chr2-1_0697_peptide [nucleus]

2737. export PAS_chr2-1_0697 subunit from n
   PAS_chr2-1_0697_subunit [nucleus] -> PAS_chr2-1_0697_subunit [cytoplasm]

2738. export PAS_chr2-1_0697 subunit from n
   PAS_chr2-1_0697_subunit [nucleus] -> PAS_chr2-1_0697_subunit [cytoplasm]

2739. Importing PAS_chr2-1_0698 into m
   PAS_chr2-1_0698_peptide [cytoplasm] -> PAS_chr2-1_0698_peptide [mitochondrion]

2740. export PAS_chr2-1_0698 subunit from m
   PAS_chr2-1_0698_subunit [mitochondrion] -> PAS_chr2-1_0698_subunit [cytoplasm]

2741. export PAS_chr2-1_0698 subunit from m
   PAS_chr2-1_0698_subunit [mitochondrion] -> PAS_chr2-1_0698_subunit [cytoplasm]

2742. Importing PAS_chr2-1_0716 into m
   PAS_chr2-1_0716_peptide [cytoplasm] -> PAS_chr2-1_0716_peptide [mitochondrion]

2743. export PAS_chr2-1_0716 subunit from m
   PAS_chr2-1_0716_subunit [mitochondrion] -> PAS_chr2-1_0716_subunit [cytoplasm]

2744. export PAS_chr2-1_0716 subunit from m
   PAS_chr2-1_0716_subunit [mitochondrion] -> PAS_chr2-1_0716_subunit [cytoplasm]

2745. PAS_chr2-1_0727_Post_translation_PSTA_sec_BIP_NEFS_complex
   12 H2O [cytoplasm] + 12 ATP [cytoplasm] + PAS_chr2-1_0727_translocate_3 [cytoplasm] -> 12 H+ [cytoplasm] + 12 Phosphate [cytoplasm] + 12 ADP [cytoplasm] + PAS_chr2-1_0727 [endoplasmic reticulum]

2746. PAS_chr2-1_0727_Signal peptidase
   H2O [cytoplasm] + PAS_chr2-1_0727_translocate_3 [cytoplasm] -> PAS_chr2-1_0727 [endoplasmic reticulum] + PAS_chr2-1_0727_sp [endoplasmic reticulum]

2747. PAS_chr2-1_0727_export sp to cytosol
   PAS_chr2-1_0727_sp [endoplasmic reticulum] -> PAS_chr2-1_0727_sp [cytoplasm]

2748. PAS chr2-1 0727 M9 ERADM sec Sbh1p Sss1p Ssh1p Cdc48p Ubx2p Ufd1p Npl4p complex
   8 Ubiquitin_for_Transfer [cytoplasm] + PAS_chr2-1_0727_M9_misf_G5 [endoplasmic reticulum] -> 8 Ubiquitin [cytoplasm] + PAS_chr2-1_0727_M9_misf_G6 [cytoplasm]

2749. PAS chr2-1 0727 M9 ERAD sec Dsk2p Rad23p Png1p Uba1p complex
   PAS_chr2-1_0727_M9_misf_G6 [cytoplasm] -> 6 N-Acetyl-D-glucosamine 1-phosphate [cytoplasm] + 21 D-Mannose [endoplasmic reticulum] + PAS_chr2-1_0727_misfolding [cytoplasm]

2750. PAS_chr2-1_0727_M8_COPII_common_ERGLA_Sec12p_Sar1p_Sec23p_Sec24p_Erv29p COPII formation
   PAS_chr2-1_0727_M8_COP_coated [endoplasmic reticulum] -> PAS_chr2-1_0727_M8_COP_coated [cytoplasm]

2751. PAS_chr2-1_0727_M8_COPII_common_ERGLA_Ypt1p_Uso1p_bug1p_Bet3p_Bet5p_Trs20p_Trs23p_Trs31p_Trs33p COPII fusion
   H2O [cytoplasm] + GTP [cytoplasm] + PAS_chr2-1_0727_M8_COP_coated [cytoplasm] -> H+ [cytoplasm] + Phosphate [cytoplasm] + GDP [cytoplasm] + PAS_chr2-1_0727_M8 [Golgi]

2752. PAS chr2-1 0727 M8 GNG G4 mature GLER COPI formation Arf1p Gea2p Rer1p Erd2p Cop1p Sec26p Sec27p Sec21p Ret2p Sec28p Ret3p
   2 H2O [cytoplasm] + 2 GTP [cytoplasm] + PAS_chr2-1_0727_M8_GNG_G4_mature [Golgi] -> 2 H+ [cytoplasm] + 2 Phosphate [cytoplasm] + 2 GDP [cytoplasm] + PAS_chr2-1_0727_M8_GNG_G4_mature_COPI_G1 [cytoplasm]

2753. PAS chr2-1 0727 M8 GNG G4 mature GLER COPI uncoating and fission Rer1p Ret2p Cop1p Sec27p Sec21p Bet1p
   PAS_chr2-1_0727_M8_GNG_G4_mature_COPI_G1 [cytoplasm] -> PAS_chr2-1_0727_mature [endoplasmic reticulum]

2754. PAS_chr2-1_0727_M8_GNG_G4_mature_GLER3_final demand
   PAS_chr2-1_0727_mature [endoplasmic reticulum] -> PAS_chr2-1_0727_folding [endoplasmic reticulum membrane]

2755. GLCNACPT_no_1_fwd_complex_formation
   PAS_chr2-1_0727_folding [endoplasmic reticulum membrane] -> GLCNACPT_no_1_fwd_complex [cytoplasm]

2756. PAS_chr2-1_0739_Post_translation_PSTA_sec_BIP_NEFS_complex
   26 H2O [cytoplasm] + 26 ATP [cytoplasm] + PAS_chr2-1_0739_translocate_3 [cytoplasm] -> 26 H+ [cytoplasm] + 26 Phosphate [cytoplasm] + 26 ADP [cytoplasm] + PAS_chr2-1_0739 [endoplasmic reticulum]

2757. PAS_chr2-1_0739_Signal peptidase
   H2O [cytoplasm] + PAS_chr2-1_0739_translocate_3 [cytoplasm] -> PAS_chr2-1_0739 [endoplasmic reticulum] + PAS_chr2-1_0739_sp [endoplasmic reticulum]

2758. PAS_chr2-1_0739_export sp to cytosol
   PAS_chr2-1_0739_sp [endoplasmic reticulum] -> PAS_chr2-1_0739_sp [cytoplasm]

2759. PAS_chr2-1_0739_M9_Survaliancecplx formation of misfoled protein_Yos9p_Hrd1p_Hrd3p
   8 Ubiquitin_for_Transfer [cytoplasm] + PAS_chr2-1_0739_M9_misf_G5 [endoplasmic reticulum] -> 8 Ubiquitin [cytoplasm] + PAS_chr2-1_0739_M9_misf_G6 [cytoplasm]

Subsystem: Transport